Phenylalanine metabolism - Paenibacillus sp. YPG26
KEGG pathway payg00360
Organism: Paenibacillus sp. YPG26 (Prokaryotes > Bacteria > Bacilli > Paenibacillus)
The steps and any description are KEGG's general ones. This genome's genes are matched to them by orthology.
Only part of this genome's gene assignments is listed here.
Class: Metabolism > Amino acid metabolism

Reactions:
- 4-Hydroxy-2-oxopentanoate => Acetaldehyde. Acetaldehyde + Pyruvate <=> 4-Hydroxy-2-oxopentanoate (R00750, EC 4.1.3.39). Catalysed by 4-hydroxy 2-oxovalerate aldolase: LDO05_05045.
- Phenylpyruvate <=> L-Phenylalanine. L-Phenylalanine + 2-Oxoglutarate <=> Phenylpyruvate + L-Glutamate (R00694, EC 2.6.1.9). Catalysed by histidinol-phosphate aminotransferase: hisC (LDO05_08525).
